One subsystem of AGORA2 Escherichia coli TW10722, a genome-scale metabolic model of Escherichia coli TW10722, version 2.01: 1145 reactions (part 2 of 5).

214. beta-glucuronidase reaction product export AM1c (cyclosporine), periplasmatic
   AM1c (cyclosporine) [cytosol] => AM1c (cyclosporine) [periplasm]

215. AM1c (cyclosporine) diffusion extracellular to periplasm
   AM1c (cyclosporine) [extracellular space] <=> AM1c (cyclosporine) [periplasm]

216. AM1c-glucuronide (cyclosporine) diffusion extracellular to periplasm
   AM1c-glucuronide (cyclosporine) [extracellular space] <=> AM1c-glucuronide (cyclosporine) [periplasm]

217. Glucuronate transport in via proton symport AM1c-glucuronide (cyclosporine), periplasmatic
   AM1c-glucuronide (cyclosporine) [periplasm] + H+ [periplasm] => AM1c-glucuronide (cyclosporine) [cytosol] + H+ [cytosol]

218. N-(4-Hydroxyphenyl)Propanamide Glucuronide (AM5 Glucuronide) diffusion extracellular to periplasm
   N-(4-Hydroxyphenyl)Propanamide Glucuronide (AM5 Glucuronide) [extracellular space] <=> N-(4-Hydroxyphenyl)Propanamide Glucuronide (AM5 Glucuronide) [periplasm]

219. Glucuronate transport in via proton symport N-(4-Hydroxyphenyl)Propanamide Glucuronide (AM5 Glucuronide), periplasmatic
   N-(4-Hydroxyphenyl)Propanamide Glucuronide (AM5 Glucuronide) [periplasm] + H+ [periplasm] => N-(4-Hydroxyphenyl)Propanamide Glucuronide (AM5 Glucuronide) [cytosol] + H+ [cytosol]

220. beta-glucuronidase reaction product export N-(4-Hydroxyphenyl)Propanamide (AM5), periplasmatic
   N-(4-Hydroxyphenyl)Propanamide (AM5) [cytosol] => N-(4-Hydroxyphenyl)Propanamide (AM5) [periplasm]

221. N-(4-Hydroxyphenyl)Propanamide (AM5) diffusion extracellular to periplasm
   N-(4-Hydroxyphenyl)Propanamide (AM5) [extracellular space] <=> N-(4-Hydroxyphenyl)Propanamide (AM5) [periplasm]

222. Desmethylnoralfentanil Glucuronide (AM6 Glucuronide) diffusion extracellular to periplasm
   Desmethylnoralfentanil Glucuronide (AM6 Glucuronide) [extracellular space] <=> Desmethylnoralfentanil Glucuronide (AM6 Glucuronide) [periplasm]

223. Glucuronate transport in via proton symport Desmethylnoralfentanil Glucuronide (AM6 Glucuronide), periplasmatic
   Desmethylnoralfentanil Glucuronide (AM6 Glucuronide) [periplasm] + H+ [periplasm] => Desmethylnoralfentanil Glucuronide (AM6 Glucuronide) [cytosol] + H+ [cytosol]

224. beta-glucuronidase reaction product export Desmethylnoralfentanil (AM6), periplasmatic
   Desmethylnoralfentanil (AM6) [cytosol] => Desmethylnoralfentanil (AM6) [periplasm]

225. Desmethylnoralfentanil (AM6) diffusion extracellular to periplasm
   Desmethylnoralfentanil (AM6) [extracellular space] <=> Desmethylnoralfentanil (AM6) [periplasm]

226. Carboxylamiodarone Glucuronide (M19) diffusion extracellular to periplasm
   Carboxylamiodarone Glucuronide (M19) [extracellular space] <=> Carboxylamiodarone Glucuronide (M19) [periplasm]

227. Glucuronate transport in via proton symport Carboxylamiodarone Glucuronide (M19), periplasmatic
   Carboxylamiodarone Glucuronide (M19) [periplasm] + H+ [periplasm] => Carboxylamiodarone Glucuronide (M19) [cytosol] + H+ [cytosol]

228. beta-glucuronidase reaction product export Carboxylamiodarone (M12), periplasmatic
   Carboxylamiodarone (M12) [cytosol] => Carboxylamiodarone (M12) [periplasm]

229. Carboxylamiodarone (M12) diffusion extracellular to periplasm
   Carboxylamiodarone (M12) [extracellular space] <=> Carboxylamiodarone (M12) [periplasm]

230. Amiodarone Glucuronide (M16) diffusion extracellular to periplasm
   Amiodarone Glucuronide (M16) [extracellular space] <=> Amiodarone Glucuronide (M16) [periplasm]

231. Glucuronate transport in via proton symport Amiodarone Glucuronide (M16), periplasmatic
   Amiodarone Glucuronide (M16) [periplasm] + H+ [periplasm] => Amiodarone Glucuronide (M16) [cytosol] + H+ [cytosol]

232. beta-glucuronidase reaction product export Amiodarone, periplasmatic
   Amiodarone [cytosol] => Amiodarone [periplasm]

233. Amiodarone diffusion extracellular to periplasm
   Amiodarone [extracellular space] <=> Amiodarone [periplasm]

234. Amantadine M6 Glucuronide diffusion extracellular to periplasm
   Amantadine M6 Glucuronide [extracellular space] <=> Amantadine M6 Glucuronide [periplasm]

235. Glucuronate transport in via proton symport Amantadine M6 Glucuronide, periplasmatic
   Amantadine M6 Glucuronide [periplasm] + H+ [periplasm] => Amantadine M6 Glucuronide [cytosol] + H+ [cytosol]

236. beta-glucuronidase reaction product export Oxidation Product Of M3 M6, periplasmatic
   Oxidation Product Of M3 M6 [cytosol] => Oxidation Product Of M3 M6 [periplasm]

237. Oxidation Product Of M3 M6 diffusion extracellular to periplasm
   Oxidation Product Of M3 M6 [extracellular space] <=> Oxidation Product Of M3 M6 [periplasm]

238. 4-Aminobenzoylglycine Glucuronide diffusion extracellular to periplasm
   4-Aminobenzoylglycine Glucuronide [extracellular space] <=> 4-Aminobenzoylglycine Glucuronide [periplasm]

239. Glucuronate transport in via proton symport 4-Aminobenzoylglycine Glucuronide, periplasmatic
   4-Aminobenzoylglycine Glucuronide [periplasm] + H+ [periplasm] => 4-Aminobenzoylglycine Glucuronide [cytosol] + H+ [cytosol]

240. beta-glucuronidase reaction product export 4-Aminobenzoylglycine, periplasmatic
   4-Aminobenzoylglycine [cytosol] => 4-Aminobenzoylglycine [periplasm]

241. 4-Aminobenzoylglycine diffusion extracellular to periplasm
   4-Aminobenzoylglycine [extracellular space] <=> 4-Aminobenzoylglycine [periplasm]

242. 7-Amino Nitrozepam diffusion extracellular to periplasm
   7-Amino Nitrozepam [extracellular space] <=> 7-Amino Nitrozepam [periplasm]

243. L-arabinose diffusion extracellular to periplasm
   L-arabinose [extracellular space] <=> L-arabinose [periplasm]

244. L-arabinose transport via ABC system, periplasmatic, EC 3.6.3.17
   L-arabinose [periplasm] + ATP [cytosol] + H2O [cytosol] => ADP [cytosol] + L-arabinose [cytosol] + H+ [cytosol] + phosphate [cytosol]

245. Arbutin diffusion extracellular to periplasm
   Arbutin [extracellular space] <=> Arbutin [periplasm]

246. arbutin transport via PEP:Pyr PTS, periplasmatic
   Arbutin [periplasm] + Phosphoenolpyruvate [cytosol] => Arbutin 6-phosphate [cytosol] + Pyruvate [cytosol]

247. L-arginine diffusion extracellular to periplasm
   L-arginine [extracellular space] <=> L-arginine [periplasm]

248. Y+Lat2 Utilized Transport, periplasmatic
   L-arginine [periplasm] + Ornithine [cytosol] <=> L-arginine [cytosol] + Ornithine [periplasm]

249. ornithine transport via ABC system, periplasmatic, EC 3.6.3.21
   ATP [cytosol] + H2O [cytosol] + Ornithine [periplasm] => ADP [cytosol] + H+ [cytosol] + Ornithine [cytosol] + phosphate [cytosol]

250. putrescine/ornithine antiporter, periplasmatic
   Ornithine [cytosol] + Putrescine [periplasm] <=> Ornithine [periplasm] + Putrescine [cytosol]

251. Ornithine diffusion extracellular to periplasm
   Ornithine [extracellular space] <=> Ornithine [periplasm]

252. putrescine excretion (cytosol to extracellular), periplasmatic
   Putrescine [cytosol] => Putrescine [periplasm]

253. Putrescine-ABC transport, periplasmatic, EC 3.6.3.31
   ATP [cytosol] + H2O [cytosol] + Putrescine [periplasm] => ADP [cytosol] + H+ [cytosol] + phosphate [cytosol] + Putrescine [cytosol]

254. putrescine transport in via proton symport, periplasmatic
   H+ [periplasm] + Putrescine [periplasm] => H+ [cytosol] + Putrescine [cytosol]

255. Putrescine diffusion extracellular to periplasm
   Putrescine [extracellular space] <=> Putrescine [periplasm]

256. L-asparagine diffusion extracellular to periplasm
   L-asparagine [extracellular space] <=> L-asparagine [periplasm]

257. L-asparagine reversible transport via proton symport, periplasmatic
   L-asparagine [periplasm] + H+ [periplasm] <=> L-asparagine [cytosol] + H+ [cytosol]

258. arsenite diffusion extracellular to periplasm
   arsenite [extracellular space] <=> arsenite [periplasm]

259. arsenite transport via diffusion, periplasmatic
   arsenite [periplasm] <=> arsenite [cytosol]

260. arsenate diffusion extracellular to periplasm
   arsenate [extracellular space] <=> arsenate [periplasm]

261. Arsenate transport via permease, periplasmatic
   arsenate [periplasm] <=> arsenate [cytosol]

262. L-aspartate diffusion extracellular to periplasm
   L-aspartate [extracellular space] <=> L-aspartate [periplasm]

263. L-aspartate transport via ABC system, periplasmatic, EC 3.6.3.21
   L-aspartate [periplasm] + ATP [cytosol] + H2O [cytosol] => ADP [cytosol] + L-aspartate [cytosol] + H+ [cytosol] + phosphate [cytosol]

264. Aspartate transport via proton symport (2 H) irreversible, periplasmatic
   L-aspartate [periplasm] + 2 H+ [periplasm] => L-aspartate [cytosol] + 2 H+ [cytosol]

265. L-asparate transport via proton symport (3 H), periplasmatic
   L-aspartate [periplasm] + 3 H+ [periplasm] => L-aspartate [cytosol] + 3 H+ [cytosol]

266. beta-glucuronidase reaction product export atorvastatin-acid, periplasmatic
   atorvastatin-acid [cytosol] => atorvastatin-acid [periplasm]

267. atorvastatin-acid diffusion extracellular to periplasm
   atorvastatin-acid [extracellular space] <=> atorvastatin-acid [periplasm]

268. atorvastatin-acyl-glucuronide / G2 diffusion extracellular to periplasm
   atorvastatin-acyl-glucuronide / G2 [extracellular space] <=> atorvastatin-acyl-glucuronide / G2 [periplasm]

269. Glucuronate transport in via proton symport atorvastatin-acyl-glucuronide / G2, periplasmatic
   atorvastatin-acyl-glucuronide / G2 [periplasm] + H+ [periplasm] => atorvastatin-acyl-glucuronide / G2 [cytosol] + H+ [cytosol]

270. atorvastatin-ether-glucuronide -G1 diffusion extracellular to periplasm
   atorvastatin-ether-glucuronide -G1 [extracellular space] <=> atorvastatin-ether-glucuronide -G1 [periplasm]

271. Glucuronate transport in via proton symport atorvastatin-ether-glucuronide -G1, periplasmatic
   atorvastatin-ether-glucuronide -G1 [periplasm] + H+ [periplasm] => atorvastatin-ether-glucuronide -G1 [cytosol] + H+ [cytosol]

272. atorvastatin-lactone-ether-glucuronide / G3 diffusion extracellular to periplasm
   atorvastatin-lactone-ether-glucuronide / G3 [extracellular space] <=> atorvastatin-lactone-ether-glucuronide / G3 [periplasm]

273. Glucuronate transport in via proton symport atorvastatin-lactone-ether-glucuronide / G3, periplasmatic
   atorvastatin-lactone-ether-glucuronide / G3 [periplasm] + H+ [periplasm] => atorvastatin-lactone-ether-glucuronide / G3 [cytosol] + H+ [cytosol]

274. beta-glucuronidase reaction product export atorvastatin-lactone, periplasmatic
   atorvastatin-lactone [cytosol] => atorvastatin-lactone [periplasm]

275. atorvastatin-lactone diffusion extracellular to periplasm
   atorvastatin-lactone [extracellular space] <=> atorvastatin-lactone [periplasm]

276. Bis-(P-Hydroxy-Phenyl)-Pyridyl-2-Methane Glucuronide diffusion extracellular to periplasm
   Bis-(P-Hydroxy-Phenyl)-Pyridyl-2-Methane Glucuronide [extracellular space] <=> Bis-(P-Hydroxy-Phenyl)-Pyridyl-2-Methane Glucuronide [periplasm]

277. Glucuronate transport in via proton symport Bis-(P-Hydroxy-Phenyl)-Pyridyl-2-Methane Glucuronide, periplasmatic
   Bis-(P-Hydroxy-Phenyl)-Pyridyl-2-Methane Glucuronide [periplasm] + H+ [periplasm] => Bis-(P-Hydroxy-Phenyl)-Pyridyl-2-Methane Glucuronide [cytosol] + H+ [cytosol]

278. beta-glucuronidase reaction product export (Bis-(P-Hydroxyphenyl)-Pyridyl-2-Methane, periplasmatic
   (Bis-(P-Hydroxyphenyl)-Pyridyl-2-Methane [cytosol] => (Bis-(P-Hydroxyphenyl)-Pyridyl-2-Methane [periplasm]

279. (Bis-(P-Hydroxyphenyl)-Pyridyl-2-Methane diffusion extracellular to periplasm
   (Bis-(P-Hydroxyphenyl)-Pyridyl-2-Methane [extracellular space] <=> (Bis-(P-Hydroxyphenyl)-Pyridyl-2-Methane [periplasm]

280. beta-glucuronidase reaction product export BILR 355, periplasmatic
   BILR 355 [cytosol] => BILR 355 [periplasm]

281. BILR 355 diffusion extracellular to periplasm
   BILR 355 [extracellular space] <=> BILR 355 [periplasm]

282. BILR M10 diffusion extracellular to periplasm
   BILR M10 [extracellular space] <=> BILR M10 [periplasm]

283. Glucuronate transport in via proton symport BILR M10, periplasmatic
   BILR M10 [periplasm] + H+ [periplasm] => BILR M10 [cytosol] + H+ [cytosol]

284. BILR M12 diffusion extracellular to periplasm
   BILR M12 [extracellular space] <=> BILR M12 [periplasm]

285. Glucuronate transport in via proton symport BILR M12, periplasmatic
   BILR M12 [periplasm] + H+ [periplasm] => BILR M12 [cytosol] + H+ [cytosol]

286. beta-glucuronidase reaction product export BILR M14, periplasmatic
   BILR M14 [cytosol] => BILR M14 [periplasm]

287. BILR M14 diffusion extracellular to periplasm
   BILR M14 [extracellular space] <=> BILR M14 [periplasm]

288. BILR M15 diffusion extracellular to periplasm
   BILR M15 [extracellular space] <=> BILR M15 [periplasm]

289. Glucuronate transport in via proton symport BILR M15, periplasmatic
   BILR M15 [periplasm] + H+ [periplasm] => BILR M15 [cytosol] + H+ [cytosol]

290. BILR M16 diffusion extracellular to periplasm
   BILR M16 [extracellular space] <=> BILR M16 [periplasm]

291. Glucuronate transport in via proton symport BILR M16, periplasmatic
   BILR M16 [periplasm] + H+ [periplasm] => BILR M16 [cytosol] + H+ [cytosol]

292. beta-glucuronidase reaction product export BILR M7, periplasmatic
   BILR M7 [cytosol] => BILR M7 [periplasm]

293. BILR M7 diffusion extracellular to periplasm
   BILR M7 [extracellular space] <=> BILR M7 [periplasm]

294. Bosentan Glucuronide diffusion extracellular to periplasm
   Bosentan Glucuronide [extracellular space] <=> Bosentan Glucuronide [periplasm]

295. Glucuronate transport in via proton symport Bosentan Glucuronide, periplasmatic
   Bosentan Glucuronide [periplasm] + H+ [periplasm] => Bosentan Glucuronide [cytosol] + H+ [cytosol]

296. beta-glucuronidase reaction product export Bosentan, periplasmatic
   Bosentan [cytosol] => Bosentan [periplasm]

297. Bosentan diffusion extracellular to periplasm
   Bosentan [extracellular space] <=> Bosentan [periplasm]

298. Biotin diffusion extracellular to periplasm
   Biotin [extracellular space] <=> Biotin [periplasm]

299. Biotin uptake via permease (reversible), periplasmatic
   Biotin [periplasm] <=> Biotin [cytosol]

300. butanesulfonate diffusion extracellular to periplasm
   butanesulfonate [extracellular space] <=> butanesulfonate [periplasm]

301. butanesulfonate transport via ABC system, periplasmatic
   ATP [cytosol] + butanesulfonate [periplasm] + H2O [cytosol] => ADP [cytosol] + butanesulfonate [cytosol] + H+ [cytosol] + phosphate [cytosol]

302. Benzamide transport via proton symport, periplasm
   Benzamide [periplasm] + H+ [periplasm] <=> Benzamide [cytosol] + H+ [cytosol]

303. Benzoic Acid Glucuronide diffusion extracellular to periplasm
   Benzoic Acid Glucuronide [extracellular space] <=> Benzoic Acid Glucuronide [periplasm]

304. Glucuronate transport in via proton symport Benzoic Acid Glucuronide, periplasmatic
   Benzoic Acid Glucuronide [periplasm] + H+ [periplasm] => Benzoic Acid Glucuronide [cytosol] + H+ [cytosol]

305. beta-glucuronidase reaction product export Benzoate, periplasmatic
   benzoate [cytosol] => benzoate [periplasm]

306. benzoate diffusion extracellular to periplasm
   benzoate [extracellular space] <=> benzoate [periplasm]

307. chenodeoxycholate diffusion extracellular to periplasm
   chenodeoxycholate [extracellular space] <=> chenodeoxycholate [periplasm]

308. Bile acid transport, chenodeoxycholate, periplasmatic
   chenodeoxycholate [periplasm] + H+ [periplasm] <=> chenodeoxycholate [cytosol] + H+ [cytosol]

309. calcium(2+) diffusion extracellular to periplasm, EC 3.6.3.8
   calcium(2+) [extracellular space] <=> calcium(2+) [periplasm]

310. Calcium transport via proton antiport, irreversible, periplasmatic
   calcium(2+) [periplasm] + H+ [cytosol] => calcium(2+) [cytosol] + H+ [periplasm]

311. S-carboxy ibuprofen glucuronide diffusion extracellular to periplasm
   S-carboxy ibuprofen glucuronide [extracellular space] <=> S-carboxy ibuprofen glucuronide [periplasm]

312. Glucuronate transport in via proton symport (in),S-carboxy ibuprofen glucuronide, periplasmatic
   S-carboxy ibuprofen glucuronide [periplasm] + H+ [periplasm] => S-carboxy ibuprofen glucuronide [cytosol] + H+ [cytosol]

313. beta-glucuronidase reaction product export,S-carboxy ibuprofen, periplasmatic
   S-carboxy ibuprofen [cytosol] => S-carboxy ibuprofen [periplasm]

314. S-carboxy ibuprofen diffusion extracellular to periplasm
   S-carboxy ibuprofen [extracellular space] <=> S-carboxy ibuprofen [periplasm]

315. Cob(I)alamin diffusion extracellular to periplasm
   Cob(I)alamin [extracellular space] <=> Cob(I)alamin [periplasm]

316. Cob(1)alamin transport via ABC system, periplasmatic, EC 3.6.3.33
   ATP [cytosol] + Cob(I)alamin [periplasm] + H2O [cytosol] => ADP [cytosol] + Cob(I)alamin [cytosol] + H+ [cytosol] + phosphate [cytosol]

317. Cobalamin secretion, periplasmatic
   Cob(I)alamin [cytosol] => Cob(I)alamin [periplasm]

318. Cob(II)alamin diffusion extracellular to periplasm
   Cob(II)alamin [extracellular space] <=> Cob(II)alamin [periplasm]

319. Cob(II)alamin transport via ABC system, periplasmatic
   ATP [cytosol] + Cob(II)alamin [periplasm] + H2O [cytosol] => ADP [cytosol] + Cob(II)alamin [cytosol] + H+ [cytosol] + phosphate [cytosol]

320. Carbamazepine Glucuronide diffusion extracellular to periplasm
   Carbamazepine Glucuronide [extracellular space] <=> Carbamazepine Glucuronide [periplasm]

321. Glucuronate transport in via proton symport Carbamazepine Glucuronide, periplasmatic
   Carbamazepine Glucuronide [periplasm] + H+ [periplasm] => Carbamazepine Glucuronide [cytosol] + H+ [cytosol]

322. beta-glucuronidase reaction product export Carbamazepine, periplasmatic
   Carbamazepine [cytosol] => Carbamazepine [periplasm]

323. Carbamazepine diffusion extracellular to periplasm
   Carbamazepine [extracellular space] <=> Carbamazepine [periplasm]

324. cadmium transport out via ABC system, periplasmatic
   ATP [cytosol] + Cadmium [cytosol] + H2O [cytosol] => ADP [cytosol] + Cadmium [periplasm] + H+ [cytosol] + phosphate [cytosol]

325. Cadmium diffusion extracellular to periplasm
   Cadmium [extracellular space] <=> Cadmium [periplasm]

326. CD6168 Glucuronide diffusion extracellular to periplasm
   CD6168 Glucuronide [extracellular space] <=> CD6168 Glucuronide [periplasm]

327. Glucuronate transport in via proton symport CD6168 Glucuronide, periplasmatic
   CD6168 Glucuronide [periplasm] + H+ [periplasm] => CD6168 Glucuronide [cytosol] + H+ [cytosol]

328. beta-glucuronidase reaction product export CD6168, periplasmatic
   CD6168 [cytosol] => CD6168 [periplasm]

329. CD6168 diffusion extracellular to periplasm
   CD6168 [extracellular space] <=> CD6168 [periplasm]

330. cellobiose diffusion extracellular to periplasm
   cellobiose [extracellular space] <=> cellobiose [periplasm]

331. cellobiose transport via PEPPyr PTS, periplasmatic
   cellobiose [periplasm] + Phosphoenolpyruvate [cytosol] => 6-Phospho-beta-D-glucosyl-(1,4)-D-glucose [cytosol] + Pyruvate [cytosol]

332. L-cysteinylglycine diffusion extracellular to periplasm
   L-cysteinylglycine [extracellular space] <=> L-cysteinylglycine [periplasm]

333. L-cysteinylglycine transport via ABC system, periplasmatic
   ATP [cytosol] + L-cysteinylglycine [periplasm] + H2O [cytosol] => ADP [cytosol] + L-cysteinylglycine [cytosol] + H+ [cytosol] + phosphate [cytosol]

334. Chloramphenicol 3-Glucuronide diffusion extracellular to periplasm
   Chloramphenicol 3-Glucuronide [extracellular space] <=> Chloramphenicol 3-Glucuronide [periplasm]

335. Glucuronate transport in via proton symport Chloramphenicol 3-Glucuronide, periplasmatic
   Chloramphenicol 3-Glucuronide [periplasm] + H+ [periplasm] => Chloramphenicol 3-Glucuronide [cytosol] + H+ [cytosol]

336. beta-glucuronidase reaction product export Chloramphenicol, periplasmatic
   Chloramphenicol [cytosol] => Chloramphenicol [periplasm]

337. Chloramphenicol diffusion extracellular to periplasm
   Chloramphenicol [extracellular space] <=> Chloramphenicol [periplasm]

338. Cholate diffusion extracellular to periplasm
   Cholate [extracellular space] <=> Cholate [periplasm]

339. Bile acid transport, cholate, periplasmatic
   Cholate [periplasm] + H+ [periplasm] <=> Cholate [cytosol] + H+ [cytosol]

340. Choline diffusion extracellular to periplasm
   Choline [extracellular space] <=> Choline [periplasm]

341. choline transport via proton symport, reversible, periplasmatic
   Choline [periplasm] + H+ [periplasm] <=> Choline [cytosol] + H+ [cytosol]

342. Citrate diffusion extracellular to periplasm
   Citrate [extracellular space] <=> Citrate [periplasm]

343. Citrate transport via succinate antiport, periplasmatic
   Citrate [periplasm] + Succinate [cytosol] <=> Citrate [cytosol] + Succinate [periplasm]

344. succinate transport via proton symport (2 H), periplasmatic
   2 H+ [periplasm] + Succinate [periplasm] => 2 H+ [cytosol] + Succinate [cytosol]

345. Succinate transport via diffusion, periplasmatic
   Succinate [cytosol] <=> Succinate [periplasm]

346. Succintate transport via proton symport (3 H), periplasmatic
   3 H+ [periplasm] + Succinate [periplasm] => 3 H+ [cytosol] + Succinate [cytosol]

347. Succinate diffusion extracellular to periplasm
   Succinate [extracellular space] <=> Succinate [periplasm]

348. iron (III) dicitrate transport via ABC system, periplasmatic
   ATP [cytosol] + 2 Citrate [periplasm] + Fe3+ [periplasm] + H2O [cytosol] => ADP [cytosol] + 2 Citrate [cytosol] + Fe3+ [cytosol] + H+ [cytosol] + phosphate [cytosol]

349. Carboxycelecoxib Glucuronide diffusion extracellular to periplasm
   Carboxycelecoxib Glucuronide [extracellular space] <=> Carboxycelecoxib Glucuronide [periplasm]

350. Glucuronate transport in via proton symport Carboxycelecoxib Glucuronide, periplasmatic
   Carboxycelecoxib Glucuronide [periplasm] + H+ [periplasm] => Carboxycelecoxib Glucuronide [cytosol] + H+ [cytosol]

351. beta-glucuronidase reaction product export Carboxycelecoxib, periplasmatic
   Carboxycelecoxib [cytosol] => Carboxycelecoxib [periplasm]

352. Carboxycelecoxib diffusion extracellular to periplasm
   Carboxycelecoxib [extracellular space] <=> Carboxycelecoxib [periplasm]

353. Celecoxib Glucuronide diffusion extracellular to periplasm
   Celecoxib Glucuronide [extracellular space] <=> Celecoxib Glucuronide [periplasm]

354. Glucuronate transport in via proton symport Celecoxib Glucuronide, periplasmatic
   Celecoxib Glucuronide [periplasm] + H+ [periplasm] => Celecoxib Glucuronide [cytosol] + H+ [cytosol]

355. beta-glucuronidase reaction product export Celecoxib, periplasmatic
   Celecoxib [cytosol] => Celecoxib [periplasm]

356. Celecoxib diffusion extracellular to periplasm
   Celecoxib [extracellular space] <=> Celecoxib [periplasm]

357. beta-glucuronidase reaction product export Clopidogrel Carboxylic Acid, periplasmatic
   Clopidogrel Carboxylic Acid [cytosol] => Clopidogrel Carboxylic Acid [periplasm]

358. Clopidogrel Carboxylic Acid diffusion extracellular to periplasm
   Clopidogrel Carboxylic Acid [extracellular space] <=> Clopidogrel Carboxylic Acid [periplasm]

359. Clopidogrel Acyl-Beta-D-Glucuronide diffusion extracellular to periplasm
   Clopidogrel Acyl-Beta-D-Glucuronide [extracellular space] <=> Clopidogrel Acyl-Beta-D-Glucuronide [periplasm]

360. Glucuronate transport in via proton symport Clopidogrel Acyl-Beta-D-Glucuronide, periplasmatic
   Clopidogrel Acyl-Beta-D-Glucuronide [periplasm] + H+ [periplasm] => Clopidogrel Acyl-Beta-D-Glucuronide [cytosol] + H+ [cytosol]

361. Chloride diffusion extracellular to periplasm
   Chloride [extracellular space] <=> Chloride [periplasm]

362. Major Facilitator(MFS) TCDB:2.A.1.14.6, periplasmatic
   Chloride [periplasm] <=> Chloride [cytosol]

363. carbon dioxide diffusion extracellular to periplasm
   CO2 [extracellular space] <=> CO2 [periplasm]

364. CO2 Transporter via Diffusion, periplasmatic
   CO2 [periplasm] <=> CO2 [cytosol]

365. Co2+ diffusion extracellular to periplasm
   Co2+ [extracellular space] <=> Co2+ [periplasm]

366. cobalt transport in/out via permease (no H+), periplasmatic
   Co2+ [cytosol] <=> Co2+ [periplasm]

367. L-Carnitine diffusion extracellular to periplasm
   L-Carnitine [extracellular space] <=> L-Carnitine [periplasm]

368. Carnitine/butyrobetaine antiporter, periplasmatic
   L-Carnitine [periplasm] + gamma-butyrobetaine [cytosol] <=> L-Carnitine [cytosol] + gamma-butyrobetaine [periplasm]

369. gamma-butyrobetaine diffusion extracellular to periplasm
   gamma-butyrobetaine [extracellular space] <=> gamma-butyrobetaine [periplasm]

370. beta-glucuronidase reaction product export cerivastatin-M1, periplasmatic
   cerivastatin-M1 [cytosol] => cerivastatin-M1 [periplasm]

371. cerivastatin-M1 diffusion extracellular to periplasm
   cerivastatin-M1 [extracellular space] <=> cerivastatin-M1 [periplasm]

372. beta-glucuronidase reaction product export cerivastatin-M23, periplasmatic
   cerivastatin-M23 [cytosol] => cerivastatin-M23 [periplasm]

373. cerivastatin-M23 diffusion extracellular to periplasm
   cerivastatin-M23 [extracellular space] <=> cerivastatin-M23 [periplasm]

374. cytosine diffusion extracellular to periplasm
   cytosine [extracellular space] <=> cytosine [periplasm]

375. cytosine transport in via proton symport, periplasmatic
   cytosine [periplasm] + H+ [periplasm] => cytosine [cytosol] + H+ [cytosol]

376. crotonobetaine diffusion extracellular to periplasm
   crotonobetaine [extracellular space] <=> crotonobetaine [periplasm]

377. Crotonobetaine transport, periplasmatic
   crotonobetaine [cytosol] => crotonobetaine [periplasm]

378. Cu2+ diffusion extracellular to periplasm
   Cu2+ [extracellular space] <=> Cu2+ [periplasm]

379. Copper transport via ABC system, periplasmatic
   ATP [cytosol] + Cu2+ [periplasm] + H2O [cytosol] => ADP [cytosol] + Cu2+ [cytosol] + H+ [cytosol] + phosphate [cytosol]

380. Copper export via ATPase, periplasmatic
   ATP [cytosol] + Cu2+ [cytosol] + H2O [cytosol] => ADP [cytosol] + Cu2+ [periplasm] + H+ [cytosol] + phosphate [cytosol]

381. cerivastatin-M1-glucuronide diffusion extracellular to periplasm
   cerivastatin-M1-glucuronide [extracellular space] <=> cerivastatin-M1-glucuronide [periplasm]

382. Glucuronate transport in via proton symport cerivastatin-M1-glucuronide, periplasmatic
   cerivastatin-M1-glucuronide [periplasm] + H+ [periplasm] => cerivastatin-M1-glucuronide [cytosol] + H+ [cytosol]

383. cerivastatin-M23-glucuronide diffusion extracellular to periplasm
   cerivastatin-M23-glucuronide [extracellular space] <=> cerivastatin-M23-glucuronide [periplasm]

384. Glucuronate transport in via proton symport cerivastatin-M23-glucuronide, periplasmatic
   cerivastatin-M23-glucuronide [periplasm] + H+ [periplasm] => cerivastatin-M23-glucuronide [cytosol] + H+ [cytosol]

385. Cyanate diffusion extracellular to periplasm
   Cyanate [extracellular space] <=> Cyanate [periplasm]

386. Cyanate transport via proton symport, periplasmatic
   Cyanate [periplasm] + H+ [periplasm] => Cyanate [cytosol] + H+ [cytosol]

387. Cytidine diffusion extracellular to periplasm
   Cytidine [extracellular space] <=> Cytidine [periplasm]

388. cytidine transport in via proton symport, periplasmatic
   Cytidine [periplasm] + H+ [periplasm] => Cytidine [cytosol] + H+ [cytosol]

389. Cytidine Transport in via Sodium Symport, periplasmatic
   Cytidine [periplasm] + Sodium [periplasm] => Cytidine [cytosol] + Sodium [cytosol]

390. Clonazepam diffusion extracellular to periplasm
   Clonazepam [extracellular space] <=> Clonazepam [periplasm]

391. Deaminated Amiodarone Glucuronide (M14) diffusion extracellular to periplasm
   Deaminated Amiodarone Glucuronide (M14) [extracellular space] <=> Deaminated Amiodarone Glucuronide (M14) [periplasm]

392. Glucuronate transport in via proton symport Deaminated Amiodarone Glucuronide (M14), periplasmatic
   Deaminated Amiodarone Glucuronide (M14) [periplasm] + H+ [periplasm] => Deaminated Amiodarone Glucuronide (M14) [cytosol] + H+ [cytosol]

393. beta-glucuronidase reaction product export Deaminated Amiodarone (M5), periplasmatic
   Deaminated Amiodarone (M5) [cytosol] => Deaminated Amiodarone (M5) [periplasm]

394. Deaminated Amiodarone (M5) diffusion extracellular to periplasm
   Deaminated Amiodarone (M5) [extracellular space] <=> Deaminated Amiodarone (M5) [periplasm]

395. 2-deoxyadenosine diffusion extracellular to periplasm
   2-deoxyadenosine [extracellular space] <=> 2-deoxyadenosine [periplasm]

396. deoxyadenosine transport in via proton symport reversible, periplasmatic
   2-deoxyadenosine [periplasm] + H+ [periplasm] <=> 2-deoxyadenosine [cytosol] + H+ [cytosol]

397. Diclofenac Acyl Glucuronide diffusion extracellular to periplasm
   Diclofenac Acyl Glucuronide [extracellular space] <=> Diclofenac Acyl Glucuronide [periplasm]

398. Glucuronate transport in via proton symport Diclofenac Acyl Glucuronide, periplasmatic
   Diclofenac Acyl Glucuronide [periplasm] + H+ [periplasm] => Diclofenac Acyl Glucuronide [cytosol] + H+ [cytosol]

399. beta-glucuronidase reaction product export Diclofenac, periplasmatic
   Diclofenac [cytosol] => Diclofenac [periplasm]

400. Diclofenac diffusion extracellular to periplasm
   Diclofenac [extracellular space] <=> Diclofenac [periplasm]

401. Deoxycytidine diffusion extracellular to periplasm
   Deoxycytidine [extracellular space] <=> Deoxycytidine [periplasm]

402. deoxycytidine transport in via proton symport reversible, periplasmatic
   Deoxycytidine [periplasm] + H+ [periplasm] <=> Deoxycytidine [cytosol] + H+ [cytosol]

403. Di-N-Desethylamiodarone Glucuronide Conjugate (DDEA_Glc)  diffusion extracellular to periplasm
   Di-N-Desethylamiodarone Glucuronide Conjugate (DDEA_Glc) [extracellular space] <=> Di-N-Desethylamiodarone Glucuronide Conjugate (DDEA_Glc) [periplasm]

404. Glucuronate transport in via proton symport Di-N-Desethylamiodarone Glucuronide Conjugate (DDEA_Glc), periplasmatic
   Di-N-Desethylamiodarone Glucuronide Conjugate (DDEA_Glc) [periplasm] + H+ [periplasm] => Di-N-Desethylamiodarone Glucuronide Conjugate (DDEA_Glc) [cytosol] + H+ [cytosol]

405. beta-glucuronidase reaction product export Di-N-Desethylamiodarone (DDEA), periplasmatic
   Di-N-Desethylamiodarone (DDEA) [cytosol] => Di-N-Desethylamiodarone (DDEA) [periplasm]

406. Di-N-Desethylamiodarone (DDEA)  diffusion extracellular to periplasm
   Di-N-Desethylamiodarone (DDEA) [extracellular space] <=> Di-N-Desethylamiodarone (DDEA) [periplasm]

407. Desmethylastemozole Glucuronide diffusion extracellular to periplasm
   Desmethylastemozole Glucuronide [extracellular space] <=> Desmethylastemozole Glucuronide [periplasm]

408. Glucuronate transport in via proton symport Desmethylastemozole Glucuronide, periplasmatic
   Desmethylastemozole Glucuronide [periplasm] + H+ [periplasm] => Desmethylastemozole Glucuronide [cytosol] + H+ [cytosol]

409. beta-glucuronidase reaction product export Desmethylastemizole, periplasmatic
   Desmethylastemizole [cytosol] => Desmethylastemizole [periplasm]

410. Desmethylastemizole diffusion extracellular to periplasm
   Desmethylastemizole [extracellular space] <=> Desmethylastemizole [periplasm]

411. Gemcitabine diffusion extracellular to periplasm
   Gemcitabine [extracellular space] <=> Gemcitabine [periplasm]

412. Cytidine Deaminase (Gemcitabine), periplasmatic
   Gemcitabine + H2O + H+ => 2,2-Difluorodeoxyuridine + Ammonium  (periplasm)

413. 2,2-Difluorodeoxyuridine diffusion extracellular to periplasm
   2,2-Difluorodeoxyuridine [extracellular space] <=> 2,2-Difluorodeoxyuridine [periplasm]

414. Deoxyguanosine diffusion extracellular to periplasm
   Deoxyguanosine [extracellular space] <=> Deoxyguanosine [periplasm]

415. deoxyguanosine transport in via proton symport, periplasmatic
   Deoxyguanosine [periplasm] + H+ [periplasm] => Deoxyguanosine [cytosol] + H+ [cytosol]

416. 5,6-Dihydro-5-fluorouracil diffusion extracellular to periplasm
   5,6-Dihydro-5-fluorouracil [extracellular space] <=> 5,6-Dihydro-5-fluorouracil [periplasm]

417. 5,6-Dihydro 5-Fluoro Uracil Transport via Faciliated Diffusion, periplasmatic
   5,6-Dihydro-5-fluorouracil [periplasm] <=> 5,6-Dihydro-5-fluorouracil [cytosol]

418. 2,3-dihydroxicinnamic acid diffusion extracellular to periplasm
   2,3-dihydroxicinnamic acid [extracellular space] <=> 2,3-dihydroxicinnamic acid [periplasm]

419. 2,3-dihydroxicinnamic acid transport in via proton symport reversible, periplasmatic
   2,3-dihydroxicinnamic acid [periplasm] + H+ [periplasm] <=> 2,3-dihydroxicinnamic acid [cytosol] + H+ [cytosol]

420. 3-(2,3-Dihydroxyphenyl)propanoate diffusion extracellular to periplasm
   3-(2,3-Dihydroxyphenyl)propanoate [extracellular space] <=> 3-(2,3-Dihydroxyphenyl)propanoate [periplasm]

421. 3-(2,3-Dihydroxyphenyl)propanoate transport in via proton symport reversible, periplasmatic
   3-(2,3-Dihydroxyphenyl)propanoate [periplasm] + H+ [periplasm] <=> 3-(2,3-Dihydroxyphenyl)propanoate [cytosol] + H+ [cytosol]

422. Digoxin 16-Glucuronide diffusion extracellular to periplasm
   Digoxin 16-Glucuronide [extracellular space] <=> Digoxin 16-Glucuronide [periplasm]

423. Glucuronate transport in via proton symport Digoxin 16-Glucuronide, periplasmatic
   Digoxin 16-Glucuronide [periplasm] + H+ [periplasm] => Digoxin 16-Glucuronide [cytosol] + H+ [cytosol]

424. beta-glucuronidase reaction product export Digoxin, periplasmatic
   Digoxin [cytosol] => Digoxin [periplasm]

425. Digoxin diffusion extracellular to periplasm
   Digoxin [extracellular space] <=> Digoxin [periplasm]

426. Deoxyinosine diffusion extracellular to periplasm
   Deoxyinosine [extracellular space] <=> Deoxyinosine [periplasm]

427. deoxyinosine transport in via proton symport, periplasmatic
   Deoxyinosine [periplasm] + H+ [periplasm] => Deoxyinosine [cytosol] + H+ [cytosol]

428. Deleobuvir Glucuronide diffusion extracellular to periplasm
   Deleobuvir Glucuronide [extracellular space] <=> Deleobuvir Glucuronide [periplasm]

429. Glucuronate transport in via proton symport Deleobuvir Glucuronide, periplasmatic
   Deleobuvir Glucuronide [periplasm] + H+ [periplasm] => Deleobuvir Glucuronide [cytosol] + H+ [cytosol]

430. beta-glucuronidase reaction product export Deleobuvir, periplasmatic
   Deleobuvir [cytosol] => Deleobuvir [periplasm]

431. Deleobuvir diffusion extracellular to periplasm
   Deleobuvir [extracellular space] <=> Deleobuvir [periplasm]

432. Dimethylamine diffusion extracellular to periplasm
   Dimethylamine [extracellular space] <=> Dimethylamine [periplasm]

433. Dimethylamine transport via proton symport, reversible, periplasmatic
   Dimethylamine [periplasm] + H+ [periplasm] <=> Dimethylamine [cytosol] + H+ [cytosol]

434. Dimethyl sulfoxide diffusion extracellular to periplasm
   Dimethyl sulfoxide [extracellular space] <=> Dimethyl sulfoxide [periplasm]

435. Dimethyl sulfide diffusion extracellular to periplasm
   Dimethyl sulfide [extracellular space] <=> Dimethyl sulfide [periplasm]

436. beta-glucuronidase reaction product export 5-O-Desmethyl Donepezil, periplasmatic
   5-O-Desmethyl Donepezil [cytosol] => 5-O-Desmethyl Donepezil [periplasm]

437. 5-O-Desmethyl Donepezil diffusion extracellular to periplasm
   5-O-Desmethyl Donepezil [extracellular space] <=> 5-O-Desmethyl Donepezil [periplasm]

438. beta-glucuronidase reaction product export 6-O-Desmethyldonepezil, periplasmatic
   6-O-Desmethyldonepezil [cytosol] => 6-O-Desmethyldonepezil [periplasm]

439. 6-O-Desmethyldonepezil diffusion extracellular to periplasm
   6-O-Desmethyldonepezil [extracellular space] <=> 6-O-Desmethyldonepezil [periplasm]

440. Donepezil Metabolite M11 diffusion extracellular to periplasm
   Donepezil Metabolite M11 [extracellular space] <=> Donepezil Metabolite M11 [periplasm]

441. Glucuronate transport in via proton symport Donepezil Metabolite M11, periplasmatic
   Donepezil Metabolite M11 [periplasm] + H+ [periplasm] => Donepezil Metabolite M11 [cytosol] + H+ [cytosol]

442. Donepezil Metabolite M12 diffusion extracellular to periplasm
   Donepezil Metabolite M12 [extracellular space] <=> Donepezil Metabolite M12 [periplasm]

443. Glucuronate transport in via proton symport Donepezil Metabolite M12, periplasmatic
   Donepezil Metabolite M12 [periplasm] + H+ [periplasm] => Donepezil Metabolite M12 [cytosol] + H+ [cytosol]

444. Donepezil Metabolite M13 diffusion extracellular to periplasm
   Donepezil Metabolite M13 [extracellular space] <=> Donepezil Metabolite M13 [periplasm]

445. Glucuronate transport in via proton symport Donepezil Metabolite M13, periplasmatic
   Donepezil Metabolite M13 [periplasm] + H+ [periplasm] => Donepezil Metabolite M13 [cytosol] + H+ [cytosol]

446. Donepezil Metabolite M14 diffusion extracellular to periplasm
   Donepezil Metabolite M14 [extracellular space] <=> Donepezil Metabolite M14 [periplasm]

447. Glucuronate transport in via proton symport Donepezil Metabolite M14, periplasmatic
   Donepezil Metabolite M14 [periplasm] + H+ [periplasm] => Donepezil Metabolite M14 [cytosol] + H+ [cytosol]

448. beta-glucuronidase reaction product export Donepezil Metabolite M9, periplasmatic
   Donepezil Metabolite M9 [cytosol] => Donepezil Metabolite M9 [periplasm]

449. Donepezil Metabolite M9 diffusion extracellular to periplasm
   Donepezil Metabolite M9 [extracellular space] <=> Donepezil Metabolite M9 [periplasm]

450. Etravarine Dihydroxylated Glucuronide diffusion extracellular to periplasm
   Etravarine Dihydroxylated Glucuronide [extracellular space] <=> Etravarine Dihydroxylated Glucuronide [periplasm]

Subsystem: Transport, periplasmatic